1736318.0 (lanl/friendlyNets): Inositol phosphate metabolism
Organism: Pseudorhodoferax sp. Leaf274
3 reactions and 2 genes.
The model file names no subsystems; reactions are grouped by the subsystem or pathway that their identifiers have in BiGG, VMH, KEGG or MetaCyc, so a group may be only a fragment of its pathway.

1. 1D-myo-Inositol 1-phosphate phosphohydrolase (rxn00881_c0), EC 3.1.3.25
   Inositol 1-phosphate + H2O → L-Inositol + Phosphate  (cytosol)
   Genes: WP_056898461.1

2. ATP:5-dehydro-2-deoxy-D-gluconate 6-phosphotransferase (rxn03023_c0), EC 2.7.1.92
   5-Dehydro-2-deoxy-D-gluconate + ATP → DKHP + ADP + H+  (cytosol)
   Genes: WP_056898063.1

3. 1D-myo-Inositol 4-phosphate phosphohydrolase (rxn00882_c0), EC 3.1.3.25
   Inositol 4-phosphate + H2O → Phosphate + L-Inositol  (cytosol)
   Genes: WP_056898461.1